fluoroacetate and fluorothreonine biosynthesis in an organism or community that the file does not name
Subsystem of BC (cumbof/muODE), a genome-scale metabolic model of an organism or community that the file does not name. It holds 11 reactions and 2 genes.

- Phosphate + Adenosine <=> Adenine + Ribose 1-phosphate in the cytosol. Adenosine:phosphate alpha-D-ribosyltransferase (EC 2.4.2.1), encoded by CP022412_2_1617 or CP022412_2_3407.
- Phosphate + Deoxyadenosine <=> Adenine + deoxyribose-1-phosphate in the cytosol. Deoxyadenosine:orthophosphate ribosyltransferase (EC 2.4.2.1), encoded by CP022412_2_1617 or CP022412_2_3407.
- Phosphate + Deoxyguanosine <=> Guanine + deoxyribose-1-phosphate in the cytosol. Deoxyguanosine:orthophosphate ribosyltransferase (EC 2.4.2.1), encoded by CP022412_2_1617 or CP022412_2_3407.
- Phosphate + Guanosine <=> Ribose 1-phosphate + Guanine in the cytosol. guanosine:phosphate alpha-D-ribosyltransferase (EC 2.4.2.1), encoded by CP022412_2_1617 or CP022412_2_3407.
- Phosphate + Inosine <=> Ribose 1-phosphate + HYXN in the cytosol. inosine:phosphate alpha-D-ribosyltransferase (EC 2.4.2.1), encoded by CP022412_2_1617 or CP022412_2_3407.
- Phosphate + Deoxyinosine <=> HYXN + deoxyribose-1-phosphate in the cytosol. Deoxyinosine:orthophosphate ribosyltransferase (EC 2.4.2.1), encoded by CP022412_2_1617 or CP022412_2_3407.
- Phosphate + Deoxyuridine <=> Uracil + deoxyribose-1-phosphate in the cytosol. deoxyuridine:orthophosphate 2-deoxy-D-ribosyltransferase (EC 2.4.2.1), encoded by CP022412_2_1617 or CP022412_2_3407.
- Phosphate + Nebularine <=> Ribose 1-phosphate + Purine in the cytosol. purine-nucleoside:phosphate ribosyltransferase (EC 2.4.2.1), encoded by CP022412_2_1617 or CP022412_2_3407.
- Phosphate + N-Ribosylnicotinamide => H+ + Ribose 1-phosphate + Nicotinamide in the cytosol. N-Ribosylnicotinamide:orthophosphate ribosyltransferase (EC 2.4.2.1), encoded by CP022412_2_1617 or CP022412_2_3407.
- Phosphate + Nicotinate D-ribonucleoside => H+ + Ribose 1-phosphate + Niacin in the cytosol. Nicotinate D-ribonucleoside:orthophosphate ribosyltransferase (EC 2.4.2.1), encoded by CP022412_2_1617 or CP022412_2_3407.
- Phosphate + Xanthosine => Ribose 1-phosphate + XAN in the cytosol. Xanthosine:orthophosphate ribosyltransferase (EC 2.4.2.1), encoded by CP022412_2_1617 or CP022412_2_3407.